A KEGG organism pathway
Organism: Mesorhizobium erdmanii (Prokaryotes > Bacteria > Alphaproteobacteria > Mesorhizobium)
Genes are placed on KEGG's reference pathway by orthology. The organism may not use every step.

## Reactions
- Catechol => 2-Hydroxymuconate semialdehyde. Catechol + Oxygen <=> 2-Hydroxymuconate semialdehyde (R00816, EC 1.13.11.2). Catalysed by catechol 2,3-dioxygenase: EB233_21340.
- 2-Hydroxymuconate <=> gamma-Oxalocrotonate (R03966, EC 5.3.2.6). Catalysed by 4-oxalocrotonate tautomerase: EB233_05035, EB233_23840.
- 2-Hydroxy-2,4-pentadienoate => 4-Hydroxy-2-oxopentanoate. 2-Hydroxy-2,4-pentadienoate + H2O <=> 4-Hydroxy-2-oxopentanoate (R02601, EC 4.2.1.80). Catalysed by 2-keto-4-pentenoate hydratase: EB233_24335.
- 4-Methylcatechol => 2-Hydroxy-5-methyl-cis,cis-muconic semialdehyde. 4-Methylcatechol + Oxygen <=> 2-Hydroxy-5-methyl-cis,cis-muconic semialdehyde (R05295, EC 1.13.11.2). Catalysed by catechol 2,3-dioxygenase: EB233_21340.
- 2-Hydroxy-5-methyl-cis,cis-muconate <=> 2-Oxo-5-methyl-cis-muconate (R05389, EC 5.3.2.6). Catalysed by 4-oxalocrotonate tautomerase: EB233_05035, EB233_23840.
- trans-Cinnamate => cis-3-(3-Carboxyethenyl)-3,5-cyclohexadiene-1,2-diol. trans-Cinnamate + Oxygen + NADH + H+ <=> cis-3-(3-Carboxyethenyl)-3,5-cyclohexadiene-1,2-diol + NAD+ (R06783, EC 1.14.12.19). Catalysed by 3-phenylpropionate/trans-cinnamate dioxygenase ferredoxin reductase component: EB233_00215, EB233_02170; 3-phenylpropionate/trans-cinnamate dioxygenase ferredoxin component: EB233_02165, EB233_15350.
- 2-Hydroxy-6-ketononatrienedioate => 2-Hydroxy-2,4-pentadienoate. 2-Hydroxy-6-ketononatrienedioate + H2O <=> 2-Hydroxy-2,4-pentadienoate + Fumarate (R06789, EC 3.7.1.14). Catalysed by 2-hydroxy-6-oxonona-2,4-dienedioate hydrolase: EB233_30335.
- 5-Carboxymethyl-2-hydroxymuconate <=> 5-Carboxy-2-oxohept-3-enedioate (R04379, EC 5.3.3.10). Catalysed by 5-carboxymethyl-2-hydroxymuconate isomerase: EB233_03520.
- 2-Oxo-2,3-dihydrofuran-5-acetate => 3-Oxoadipate. 2-Oxo-2,3-dihydrofuran-5-acetate + H2O <=> 3-Oxoadipate (R02991, EC 3.1.1.24). Catalysed by 3-oxoadipate enol-lactonase: EB233_26175, pcaD (EB233_26215).
- 2-Hydroxycyclohexane-1-carbonyl-CoA => 2-Oxocyclohexane-1-carbonyl-CoA. 2-Hydroxycyclohexane-1-carbonyl-CoA + NAD+ <=> 2-Oxocyclohexane-1-carbonyl-CoA + NADH + H+ (R05582, EC 1.1.1.-). Catalysed by 2-hydroxycyclohexanecarboxyl-CoA dehydrogenase: EB233_28520.
- Succinate + 2-Hydroxy-2,4-pentadienoate => 2-Hydroxy-6-oxonona-2,4-diene-1,9-dioate. 2-Hydroxy-2,4-pentadienoate + Succinate <=> 2-Hydroxy-6-oxonona-2,4-diene-1,9-dioate + H2O (R02603, EC 3.7.1.14). Catalysed by 2-hydroxy-6-oxonona-2,4-dienedioate hydrolase: EB233_30335.
- 3,4-Dihydroxybenzoate => 3-Carboxy-cis,cis-muconate. 3,4-Dihydroxybenzoate + Oxygen <=> 3-Carboxy-cis,cis-muconate (R01631, EC 1.13.11.3). Catalysed by protocatechuate 3,4-dioxygenase, alpha subunit: pcaG (EB233_26200); protocatechuate 3,4-dioxygenase, beta subunit: pcaH (EB233_26205).
- 3-Carboxy-cis,cis-muconate => 2-Carboxy-2,5-dihydro-5-oxofuran-2-acetate. 2-Carboxy-2,5-dihydro-5-oxofuran-2-acetate <=> 3-Carboxy-cis,cis-muconate (R03307, EC 5.5.1.2). Catalysed by 3-carboxy-cis,cis-muconate cycloisomerase: EB233_26195.
- 2-Carboxy-2,5-dihydro-5-oxofuran-2-acetate => 2-Oxo-2,3-dihydrofuran-5-acetate. 2-Carboxy-2,5-dihydro-5-oxofuran-2-acetate <=> 2-Oxo-2,3-dihydrofuran-5-acetate + CO2 (R03470, EC 4.1.1.44). Catalysed by 4-carboxymuconolactone decarboxylase: pcaC (EB233_26210).
- 4-Hydroxybenzoate => 3,4-Dihydroxybenzoate. 4-Hydroxybenzoate + Oxygen + NADPH + H+ <=> 3,4-Dihydroxybenzoate + NADP+ + H2O (R01298, EC 1.14.13.2). Catalysed by p-hydroxybenzoate 3-monooxygenase: pobA (EB233_26190).
- 2,3-Dihydroxytoluene => 2-Hydroxy-6-keto-2,4-heptadienoate. 2,3-Dihydroxytoluene + Oxygen <=> 2-Hydroxy-6-keto-2,4-heptadienoate (R04089, EC 1.13.11.2). Catalysed by catechol 2,3-dioxygenase: EB233_21340.
- epsilon-Caprolactone => 6-Hydroxyhexanoic acid. epsilon-Caprolactone + H2O <=> 6-Hydroxyhexanoic acid (R03751, EC 3.1.1.17, 3.1.1.83). Catalysed by gluconolactonase: EB233_05030, EB233_26980; epsilon-lactone hydrolase: EB233_13015, EB233_13815, EB233_14750.
- 3-Vinylcatechol => 2-Hydroxy-6-oxoocta-2,4,7-trienoate. 3-Vinylcatechol + Oxygen <=> 2-Hydroxy-6-oxoocta-2,4,7-trienoate (R05404, EC 1.13.11.2). Catalysed by catechol 2,3-dioxygenase: EB233_21340.
- (4R,7R)-4-Isopropenyl-7-methyl-2-oxo-oxepanone => (3R)-6-Hydroxy-3-isopropenyl-heptanoate. (4R,7R)-4-Isopropenyl-7-methyl-2-oxo-oxepanone + H2O <=> (3R)-6-Hydroxy-3-isopropenyl-heptanoate (R06390, EC 3.1.1.83). Catalysed by epsilon-lactone hydrolase: EB233_13015, EB233_13815, EB233_14750.
- Phenylpropanoate => cis-3-(Carboxy-ethyl)-3,5-cyclo-hexadiene-1,2-diol. Phenylpropanoate + Oxygen + NADH + H+ <=> cis-3-(Carboxy-ethyl)-3,5-cyclo-hexadiene-1,2-diol + NAD+ (R06782, EC 1.14.12.19). Catalysed by 3-phenylpropionate/trans-cinnamate dioxygenase ferredoxin reductase component: EB233_00215, EB233_02170; 3-phenylpropionate/trans-cinnamate dioxygenase ferredoxin component: EB233_02165, EB233_15350.
- 1-Hydroxymethylnaphthalene => 1-Naphthaldehyde. 1-Hydroxymethylnaphthalene + NAD+ <=> 1-Naphthaldehyde + NADH + H+ (R06917, EC 1.1.1.1). Catalysed by S-(hydroxymethyl)glutathione dehydrogenase / alcohol dehydrogenase: EB233_18460; alcohol dehydrogenase, propanol-preferring: EB233_08710.
- (2-Naphthyl)methanol => 2-Naphthaldehyde. (2-Naphthyl)methanol + NAD+ <=> 2-Naphthaldehyde + NADH + H+ (R06927, EC 1.1.1.1). Catalysed by S-(hydroxymethyl)glutathione dehydrogenase / alcohol dehydrogenase: EB233_18460; alcohol dehydrogenase, propanol-preferring: EB233_08710.

The pathway described above: Degradation of aromatic compounds - Mesorhizobium erdmanii
KEGG pathway merd01220
Class: Pathway map
